129958.0 (lanl/friendlyNets): One carbon pool by folate
Organism: Carboxydothermus hydrogenoformans
10 reactions and 8 genes.
The model file names no subsystems; reactions are grouped by the subsystem or pathway that their identifiers have in BiGG, VMH, KEGG or MetaCyc, so a group may be only a fragment of its pathway.

reaction | equation | compartment | EC | gene rule | PMID
rxn00910_c0: 5-methyltetrahydrofolate:NADP+ oxidoreductase | 5-Methyltetrahydrofolate + NADP <=> 5-10-Methylenetetrahydrofolate + NADPH + H+ | cytosol | 1.5.1.20 | ABB15806.1 | -
rxn00907_c0: 5,10-methylenetetrahydrofolate:NADP+ oxidoreductase | NADP + 5-10-Methylenetetrahydrofolate <=> 5-10-Methenyltetrahydrofolate + NADPH | cytosol | 1.5.1.5 | ABB15843.1 | -
rxn01211_c0: 5,10-Methenyltetrahydrofolate 5-hydrolase(decyclizing) | H2O + 5-10-Methenyltetrahydrofolate <=> H+ + 10-Formyltetrahydrofolate | cytosol | 3.5.4.9 | ABB15843.1 | -
rxn01654_c0: 5-Formiminotetrahydrofolate ammonia-lyase (cyclizing) | NH3 + 5-10-Methenyltetrahydrofolate => 5-Formiminotetrahydrofolate + 2 H+ | cytosol | 4.3.1.4 | ABB15420.1 or ABB16124.1 | -
rxn03005_c0: rxn03005 | N-Formyl-GAR + 2 H+ + Tetrahydrofolate <=> GAR + H2O + 5-10-Methenyltetrahydrofolate | cytosol | 2.1.2.2 | ABB16074.1 | -
rxn01652_c0: S-Aminomethyldihydrolipoylprotein:(6S)-tetrahydrofolate aminomethyltransferase (ammonia-forming) | H2O + 5-10-Methenyltetrahydrofolate <=> H+ + 5-Formyltetrahydrofolate | cytosol | 2.1.2.10 | ABB16083.1 | -
rxn01653_c0: 5-Formyltetrahydrofolate cyclo-ligase (ADP-forming) | 5-Formyltetrahydrofolate + ATP => ADP + Phosphate + 5-10-Methenyltetrahydrofolate | cytosol | 6.3.3.2 | ABB13654.1 | -
rxn01602_c0: Dihydrofolate:NADP+ oxidoreductase | Folate + NADPH + H+ => NADP + Dihydrofolate | cytosol | 1.5.1.3 | - | -
rxn00686_c0: 5,6,7,8-Tetrahydrofolate:NADP+ oxidoreductase | NADPH + H+ + Dihydrofolate => NADP + Tetrahydrofolate | cytosol | 1.5.1.3 | - | -
rxn00690_c0: Formate:tetrahydrofolate ligase (ADP-forming) | ATP + Formate + Tetrahydrofolate => ADP + Phosphate + 10-Formyltetrahydrofolate | cytosol | 6.3.4.3 | ABB16038.1 | -